AGORA2 Salmonella enterica subsp enterica serovar Agona str 13 E 05: Others
Organism: Salmonella enterica subsp enterica serovar Agona str 13 E 05
7 reactions and 10 genes.

- L-Carnitinyl-CoA ⇌ crotonobetainyl-CoA + Water in the cytosol. Carnityl-CoA dehydratse (EC 4.2.1.149), encoded by WP_000004376.1 or SA13_RS12190.
- 2,3-Dihydroxybenzoate + ATP + proton → (2,3-Dihydroxybenzoyl)adenylate + Diphosphate in the cytosol. 2,3-dihydroxybenzoate adenylate synthase (EC 2.7.7.58), encoded by SA13_RS09905.
- L-Arginyl-Protein + Water + proton ⇌ Ammonium + Protein L-citrulline in the cytosol. Protein arginine iminohydrolase, encoded by SA13_RS09565.
- Nicotinamide adenine dinucleotide phosphate + Protein dithiol ⇌ proton + Nicotinamide adenine dinucleotide phosphate - reduced + Protein disulfide in the cytosol. NADPH protein-disulfide oxidoreductase, encoded by SA13_RS19440.
- Ubiquinone-8 + Tricarballylate → cis-Aconitate + Ubiquinol-8 in the cytosol. Tricarballylate oxidase, encoded by SA13_RS08370 and SA13_RS08375.
- ATP + Dephospho-CoA + proton ⇌ Adenine + 2-(5-triphosphoribosyl)-3-dephospho-CoA in the cytosol. triphosphoribosyl-dephospho-CoA synthase, encoded by WP_000706208.1 or SA13_RS16075.
- Water + Peptide-L-methionine + Oxidized thioredoxin ⇌ Peptide-L-methionine (R)-S-oxide + Reduced thioredoxin in the cytosol. Peptide-methionine thioredoxin-disulfide S-oxidoreductase, encoded by SA13_RS22455.